Tryptophan metabolism in Helicobacter pylori HP260AFii
Subsystem of AGORA2 Helicobacter pylori HP260AFii, a genome-scale metabolic model of Helicobacter pylori HP260AFii, version 2.01. It holds 12 reactions and 18 genes.
Reactions are grouped by the subsystem they have in other AGORA2 strains.

reaction | equation | compartment | EC | gene rule | PMID
ACACT1r: Acetyl Coenzyme A C-Acetyltransferase | 2 Acetyl-CoA ⇌ Acetoacetyl-CoA + CoA | cytoplasm | 2.3.1.9 | HMPREF1449_RS10240 or WP_025448771.1 or HMPREF1449_RS10240 | -
ANS: anthranilate synthase | chorismate + L-glutamine → anthranilate + L-glutamate + H+ + Pyruvate | cytoplasm | 4.1.3.27 | 1159077.3.663_1.peg or 1159077.3.664_2.peg | -
ANPRT: anthranilate phosphoribosyltransferase | anthranilate + 5-Phospho-alpha-D-ribose 1-diphosphate → Diphosphate + N-(5-Phospho-D-ribosyl)anthranilate | cytoplasm | 2.4.2.18 | 1159077.3.665_5.peg | -
PRAI: phosphoribosylanthranilate isomerase | N-(5-Phospho-D-ribosyl)anthranilate ⇌ 1-(2-Carboxyphenylamino)-1-deoxy-D-ribulose 5-phosphate | cytoplasm | 5.3.1.24 | 1159077.3.666_9_6.peg | -
IGPS: indole-3-glycerol-phosphate synthase | 1-(2-Carboxyphenylamino)-1-deoxy-D-ribulose 5-phosphate + H+ → C-(3-Indolyl)-glycerol 3-phosphate + CO2 + H2O | cytoplasm | 4.1.1.48 | 1159077.3.666_9_6.peg | -
TRPS1: tryptophan synthase (indoleglycerol phosphate) | C-(3-Indolyl)-glycerol 3-phosphate + L-serine → Glyceraldehyde 3-phosphate + H2O + L-tryptophan | cytoplasm | 4.2.1.20 | 1159077.3.667_11.peg or 1159077.3.668_10.peg | -
TRPS3r: (1S,2R)-1-C-(indol-3-yl)glycerol 3-phosphate | C-(3-Indolyl)-glycerol 3-phosphate ⇌ Glyceraldehyde 3-phosphate + Indole | cytoplasm | 4.2.1.20 | (HMPREF1449_RS08330 and HMPREF1449_RS08335) or HMPREF1449_RS05220 | -
TRPS2: tryptophan synthase (indole) | Indole + L-serine → H2O + L-tryptophan | cytoplasm | 4.2.1.122, 4.2.1.20 | (HMPREF1449_RS08330 and HMPREF1449_RS08335) or HMPREF1449_RS05220 | -
ANS2: anthranilate synthase 2 | chorismate + Ammonium → anthranilate + H2O + H+ + Pyruvate | cytoplasm | 4.1.3.27 | HMPREF1449_RS08310 and HMPREF1449_RS08315 | -
FEDHPNTOR: 5-(2-Formylethyl)-4,6-dihydroxypicolinate: NADP+ Oxidoreductase | 5-(beta-Formylethyl)-4,6-dihydroxypicolinate + H2O + NADP+ ⇌ 5-(beta-Carboxyethyl)-4,6-dihydroxypicolinate + 2 H+ + NADPH | cytoplasm | - | WP_001952364.1 or HMPREF1449_RS05790 | -
FEDHPOR: 5-(2-Formylethyl)-4,6-dihydroxypicolinate: NAD+ Oxidoreductase | 5-(beta-Formylethyl)-4,6-dihydroxypicolinate + H2O + NAD+ ⇌ 5-(beta-Carboxyethyl)-4,6-dihydroxypicolinate + 2 H+ + NADH | cytoplasm | - | HMPREF1449_RS05790 or WP_001952364.1 | -
HMR_4227: Catalase | 2 3-hydroxyanthranilate + 4 O2 → Cinnavalininate + 2 Hydrogen peroxide + 4 H+ + 2 superoxide | cytoplasm | 1.11.1.6 | WP_001952565.1 or HMPREF1449_RS03935 or HMPREF1449_RS08980 | -

Genes: HMPREF1449_RS10240, WP_025448771.1, 1159077.3.665_5.peg, 1159077.3.663_1.peg, 1159077.3.664_2.peg, HMPREF1449_RS08310, HMPREF1449_RS08315, WP_001952364.1, HMPREF1449_RS05790, WP_001952565.1, HMPREF1449_RS03935, HMPREF1449_RS08980, 1159077.3.666_9_6.peg, 1159077.3.667_11.peg, 1159077.3.668_10.peg, HMPREF1449_RS08330, HMPREF1449_RS08335, HMPREF1449_RS05220